One subsystem of Vibrio-natriegens-CCUG16371-LB-M9 (27410/27410-2020-group-project-group-7_vibrio-natriegens), a genome-scale metabolic model of Vibrio natriegens: 13 reactions and 10 genes.
The model file names no subsystems; reactions are grouped by the subsystem or pathway that their identifiers have in BiGG, VMH, KEGG or MetaCyc, so a group may be only a fragment of its pathway.

1. N-Acetylneuraminate pyruvate-lyase, EC 2.5.1.56
   N-Acetyl-D-mannosamine + H2O + Phosphoenolpyruvate -> N-Acetylneuraminate + Phosphate  (cytosol)
   Genes: WP_065301850.1

2. Murein D,D-carboxypeptidase (murein5p3p) (periplasm), EC 3.4.16.4
   H2O + Two linked disacharide pentapeptide and tripeptide murein units (uncrosslinked, middle of chain) -> D-Alanine + Two linked disacharide tetrapeptide and tripeptide murein units (uncrosslinked, middle of chain)  (periplasm)
   Genes: WP_014231045.1 or WP_014232896.1 or WP_014234973.1

3. Murein polymerizing transglycosylase
   2 Undecaprenyl-diphospho-N-acetylmuramoyl-(N-acetylglucosamine)-L-ala-D-glu-meso-2,6-diaminopimeloyl-D-ala-D-ala [cytosol] -> 2 H+ [cytosol] + 2 Undecaprenyl diphosphate [cytosol] + Two linked disacharide pentapeptide murein units (uncrosslinked, middle of chain) [periplasm]
   Genes: WP_065299138.1 or WP_065302857.1 or WP_065302947.1 or (WP_065299138.1 and WP_065302857.1) or (WP_065299138.1 and WP_065302947.1)

4. Murein crosslinking transpeptidase 1A:(A2pm->D-ala) (periplasm)
   Two linked disacharide pentapeptide murein units (uncrosslinked, middle of chain) -> D-Alanine + Two disacharide linked murein units, pentapeptide crosslinked tetrapeptide (A2pm->D-ala) (middle of chain)  (periplasm)
   Genes: WP_065296436.1 or WP_065302857.1 or WP_065302947.1 or WP_162889715.1

5. Murein D,D-carboxypeptidase (murein5px4p) (periplasm), EC 3.4.16.4
   H2O + Two disacharide linked murein units, pentapeptide crosslinked tetrapeptide (A2pm->D-ala) (middle of chain) -> D-Alanine + Two disacharide linked murein units, tetrapeptide corsslinked tetrapeptide (A2pm->D-ala) (middle of chain)  (periplasm)
   Genes: WP_014231045.1 or WP_014232896.1 or WP_014234973.1

6. Murein L,D-carboxypeptidase (murein5px4p) (periplasm), EC 3.4.17.13
   H2O + Two disacharide linked murein units, pentapeptide crosslinked tetrapeptide (A2pm->D-ala) (middle of chain) -> D-Alanyl-D-alanine + Two disacharide linked murein units, tripeptide crosslinked tetrapeptide (A2pm->D-ala) (middle of chain)  (periplasm)

7. Murein crosslinking transpeptidase 1B:(A2pm->A2pm) (periplasm)
   Two linked disacharide pentapeptide murein units (uncrosslinked, middle of chain) -> D-Alanyl-D-alanine + Two disacharide linked murein units, pentapeptide corsslinked tripeptide (A2pm->A2pm) (middle of chain)  (periplasm)
   Genes: WP_065302857.1 or WP_065302947.1

8. Murein L,D-carboxypeptidase (murein5px3p) (periplasm), EC 3.4.17.13
   H2O + Two disacharide linked murein units, pentapeptide corsslinked tripeptide (A2pm->A2pm) (middle of chain) -> D-Alanyl-D-alanine + Two disacharide linked murein units, tripeptide crosslinked tripeptide (A2pm->A2pm) (middle of chain)  (periplasm)

9. Murein D,D-carboxypeptidase (murein5p5p) (periplasm), EC 3.4.16.4
   H2O + Two linked disacharide pentapeptide murein units (uncrosslinked, middle of chain) -> D-Alanine + Two linked disacharide pentapeptide and tetrapeptide murein units (uncrosslinked, middle of chain)  (periplasm)
   Genes: WP_014231045.1 or WP_014232896.1 or WP_014234973.1

10. Murein D,D-carboxypeptidase (murein5p4p) (periplasm), EC 3.4.16.4
   H2O + Two linked disacharide pentapeptide and tetrapeptide murein units (uncrosslinked, middle of chain) -> D-Alanine + Two linked disacharide tetrapeptide murein units (uncrosslinked, middle of chain)  (periplasm)
   Genes: WP_014231045.1 or WP_014232896.1 or WP_014234973.1

11. Murein polymerizing transglycosylase 2 (three linked units)
   Undecaprenyl-diphospho-N-acetylmuramoyl-(N-acetylglucosamine)-L-ala-D-glu-meso-2,6-diaminopimeloyl-D-ala-D-ala [cytosol] + Two linked disacharide pentapeptide murein units (uncrosslinked, middle of chain) [periplasm] -> H+ [cytosol] + Undecaprenyl diphosphate [cytosol] + Three linked disacharide pentapeptide murein units (uncrosslinked, middle of chain) [periplasm]
   Genes: WP_014234984.1 or WP_065299138.1 or WP_065302857.1 or WP_065302947.1 or (WP_065299138.1 and WP_065302857.1) or (WP_065299138.1 and WP_065302947.1)

12. Murein crosslinking transpeptidase 1A:(A2pm->D-ala) (periplasm)
   Three linked disacharide pentapeptide murein units (uncrosslinked, middle of chain) -> 2 D-Alanine + Three disacharide linked murein units (pentapeptide crosslinked tetrapeptide (A2pm->D-ala) tetrapeptide corsslinked tetrapeptide (A2pm->D-ala)) (middle of chain)  (periplasm)
   Genes: WP_065296436.1 or WP_065302857.1 or WP_065302947.1 or WP_162889715.1

13. Murein D,D-carboxypeptidase (murein5px4px4p) (periplasm), EC 3.4.16.4
   H2O + Three disacharide linked murein units (pentapeptide crosslinked tetrapeptide (A2pm->D-ala) tetrapeptide corsslinked tetrapeptide (A2pm->D-ala)) (middle of chain) -> D-Alanine + Three disacharide linked murein units (tetrapeptide crosslinked tetrapeptide (A2pm->D-ala) & tetrapeptide corsslinked tetrapeptide (A2pm->D-ala)) (middle of chain)  (periplasm)
   Genes: WP_014231045.1 or WP_014232896.1 or WP_014234973.1

Subsystem: Murein Biosynthesis